Lactobacillus casei strain Z11 (Tjmoutinho/Lactobacillus): Vitamin B6 metabolism
Organism: Lacticaseibacillus casei
6 reactions and 4 genes.
The model file names no subsystems; reactions are grouped by the subsystem or pathway that their identifiers have in BiGG, VMH, KEGG or MetaCyc, so a group may be only a fragment of its pathway.

1. D-erythrose 4-phosphate:NAD+ oxidoreductase, EC 1.2.1.72
   H2O + NAD + D-Erythrose4-phosphate -> NADH + 2 H+ + 4-Phosphoerythronate  (cytosol)
   Genes: 1582__SBML_DOTNSBML_DOT__peg_._2048

2. ATP:pyridoxal 5'-phosphotransferase, EC 2.7.1.35
   ATP + Pyridoxal <-> ADP + Pyridoxal phosphate + H+  (cytosol)
   Genes: 1582__SBML_DOTNSBML_DOT__peg_._1645 or 1582__SBML_DOTNSBML_DOT__peg_._1927

3. O-Phospho-4-hydroxy-L-threonine phospho-lyase (adding water), EC 4.2.3.1
   H2O + 4-(Phosphonooxy)-threonine -> Phosphate + 4-Hydroxy-L-threonine  (cytosol)
   Genes: 1582__SBML_DOTNSBML_DOT__peg_._1928

4. ATP:pyridoxine 5'-phosphotransferase, EC 2.7.1.-, 2.7.1.35
   ATP + Pyridoxol <-> ADP + H+ + Pyridoxine phosphate  (cytosol)
   Genes: 1582__SBML_DOTNSBML_DOT__peg_._1645 or 1582__SBML_DOTNSBML_DOT__peg_._1927

5. ATP:pyridoxal 5'-phosphotransferase, EC 2.7.1.35
   ATP + PM <-> ADP + H+ + Pyridoxamine phosphate  (cytosol)
   Genes: 1582__SBML_DOTNSBML_DOT__peg_._1645 or 1582__SBML_DOTNSBML_DOT__peg_._1927

6. Pyridoxal 5-phosphate synthase
   L-Glutamine + Glyceraldehyde3-phosphate + D-Ribulose5-phosphate -> 3 H2O + Phosphate + Pyridoxal phosphate + L-Glutamate + H+  (cytosol)

Genes: 1582__SBML_DOTNSBML_DOT__peg_._2048, 1582__SBML_DOTNSBML_DOT__peg_._1645, 1582__SBML_DOTNSBML_DOT__peg_._1927, 1582__SBML_DOTNSBML_DOT__peg_._1928